Bacillus_subtilis_subsp._subtilis_str._168_SEED_model (yw595/SEED): Reactions with no subsystem
Organism: Bacillus subtilis subsp. subtilis str. 168
213 reactions and 154 genes.

- O-Acetyl-L-serine + Selenide ⇌ Acetate + H+ + L-Selenocysteine in the cytosol. cysteine synthase (Selenide) (EC 4.2.99.8), encoded by peg.73.
- H2S2O3 + O-Acetyl-L-serine + trdrd ⇌ Acetate + Sulfite + L-Cysteine + trdox in the cytosol. cysteine synthase (Thiosulfate) (EC 4.2.99.8), encoded by peg.73.
- ATP + Glycine + L-Cysteine ⇌ ADP + Phosphate + H+ + Gly-Cys in the cytosol. L-amino acid ligase (Gly-Cys), encoded by peg.3777.
- Succinate + Cystathionine ⇌ L-Cysteine + O-Succinyl-L-homoserine in the cytosol. O-Succinyl-L-homoserine succinate-lyase (adding cysteine) (EC 4.2.99.9), encoded by peg.1188.
- Heme + 2 L-Cysteine ⇌ Heme C in the cytosol. Heme C synthase, encoded by unknown gene.
- CTP + L-Cysteine + 4-phosphopantothenate → Phosphate + H+ + CDP + (R)-4'-Phosphopantothenoyl-L-cysteine in the cytosol. phosphopantothenate-cysteine ligase (EC 6.3.2.5), encoded by peg.1572.
- MTTL + O-Succinyl-L-homoserine ⇌ Succinate + L-Methionine + H+ in the cytosol. O-succinylhomoserine lyase (methanethiol) (EC 4.2.99.9), encoded by peg.1188.
- ATP + Glycine + L-Methionine → ADP + Phosphate + H+ + Gly-Met in the cytosol. L-amino acid ligase (Gly-Met), encoded by peg.3777.
- ATP + L-Alanine + L-Methionine ⇌ ADP + Phosphate + H+ + Ala-Met in the cytosol. L-amino acid ligase (Ala-Met), encoded by peg.3777.
- ATP + L-Serine + L-Methionine ⇌ ADP + Phosphate + H+ + Ser-Met in the cytosol. L-amino acid ligase (Ser-Met), encoded by peg.3777.
- ATP + L-Methionine + L-Threonine ⇌ ADP + Phosphate + H+ + Thr-Met in the cytosol. L-amino acid ligase (Thr-Met), encoded by peg.3777.
- ATP + 2 L-Methionine ⇌ ADP + Phosphate + H+ + Met-Met in the cytosol. L-amino acid ligase (met-met), encoded by peg.3777.
- ATP + L-Methionine + L-Phenylalanine ⇌ ADP + Phosphate + H+ + Met-Phe in the cytosol. L-amino acid ligase (met-phe), encoded by peg.3777.
- ATP + L-Methionine + L-Tyrosine ⇌ ADP + Phosphate + H+ + Met-Tyr in the cytosol. L-amino acid ligase (Met-Tyr), encoded by peg.3777.
- ATP + L-Methionine + L-Histidine ⇌ ADP + Phosphate + H+ + Met-His in the cytosol. L-amino acid ligase (met-his), encoded by peg.3777.
- trdrd + L-methionine R-oxide ⇌ H2O + L-Methionine + trdox in the cytosol. L-methionine R-oxide reductase (trdrd), encoded by peg.2174.
- H2O2 + L-Methionine ⇌ H2O + L-methionine R-oxide in the cytosol. L-methionine R-oxide (H2O2), encoded by peg.2174.
- H2O2 + L-Methionine ⇌ H2O + L-Methionine S-oxide in the cytosol. L-methionine S-oxide reductase (H2O2), encoded by peg.2175.
- L-Aspartate + 4-methylthio 2-oxobutyrate ⇌ Oxaloacetate + L-Methionine in the cytosol. 2-keto-4-methylthiobutyrate transamination, encoded by peg.1360.
- APS + trdrd → AMP + Sulfite + trdox in the cytosol. APSPTi (EC 1.8.4.10), encoded by peg.1559.
- S-Adenosyl-L-methionine + Cytosine → S-Adenosyl-homocysteine + H+ + 5-Methylcytosine in the cytosol. cytosine 5-methyltransferase (EC 2.1.1.37), encoded by peg.2030.
- 2 S-Adenosyl-L-methionine + UroporphyrinogenIII ⇌ 2 S-Adenosyl-homocysteine + 4 H+ + Sirohydrochlorin in the cytosol. uroporphyrinogen methyltransferase, encoded by (peg.1563) or (peg.329).
- NAD + 2 H+ + Sirohydrochlorin ⇌ NADH + Sirochlorin in the cytosol. sirohydrochlorin dehydrogenase (NAD), encoded by peg.1565.
- Fe2+ + Sirochlorin ⇌ 3 H+ + Siroheme in the cytosol. sirohydrochlorin ferrochetalase, encoded by peg.1564.
- 2,3-Dihydroxy-3-methylvalerate → H2O + (R)-2-Oxo-3-methylpentanoate in the cytosol. dihydroxy-acid dehydratase (2,3-dihydroxy-3-methylpentanoate) (EC 4.2.1.9), encoded by peg.2193.
- H2O + NAD + L-Isoleucine ⇌ NADH + NH3 + H+ + (R)-2-Oxo-3-methylpentanoate in the cytosol. isoleucine dehydrogenase (EC 1.4.1.9), encoded by peg.2412.
- NAD + 3-Hydroxyisobutyrate ⇌ NADH + H+ + 3-Oxo-2-methylpropanoate in the cytosol. 3-Hydroxy-2-methylpropanoate:NAD+ oxidoreductase (EC 1.1.1.31), encoded by (peg.799) or (peg.3289).
- NAD + CoA + 3-Oxo-2-methylpropanoate ⇌ NADH + CO2 + Propionyl-CoA in the cytosol. 2-Methyl-3-oxopropanoate:NAD+ oxidoreductase (CoA-propanoylating) (EC 1.2.1.27), encoded by (peg.3981) or (peg.3981).
- H2O + 2 NAD + L-Histidinol ⇌ 2 NADH + 3 H+ + L-Histidine in the cytosol. L-Histidinol:NAD+ oxidoreductase (EC 1.1.1.23), encoded by peg.3497.
- ATP + L-Alanine + L-Histidine → ADP + Phosphate + H+ + Ala-His in the cytosol. L-amino acid ligase (ala-his), encoded by peg.3777.
- ATP + L-Serine + L-Histidine ⇌ ADP + Phosphate + H+ + Ser-His in the cytosol. L-amino acid ligase (ser-his), encoded by peg.3777.
- ATP + 2 L-Threonine ⇌ ADP + Phosphate + H+ + Thr-Thr in the cytosol. L-amino acid ligase (Thr-Thr), encoded by peg.3777.
- ATP + L-Serine + L-Valine ⇌ ADP + Phosphate + H+ + Ser-Val in the cytosol. L-amino acid ligase (Ser-Val), encoded by peg.3777.
- ATP + L-Serine + L-Leucine ⇌ ADP + Phosphate + H+ + Ser-Leu in the cytosol. L-amino acid ligase (ser-leu), encoded by peg.3777.
- ATP + L-Leucine + L-Threonine ⇌ ADP + Phosphate + H+ + Thr-Leu in the cytosol. L-amino acid ligase (Thr-Leu), encoded by peg.3777.
- ATP + L-Serine + L-Isoleucine ⇌ ADP + Phosphate + H+ + Ser-Ile in the cytosol. L-amino acid ligase (Ser-Ile), encoded by peg.3777.
- ATP + L-Serine + L-Phenylalanine ⇌ ADP + Phosphate + H+ + Ser-Phe in the cytosol. L-amino acid (ser-phe), encoded by peg.3777.
- ATP + L-Phenylalanine + L-Threonine ⇌ ADP + Phosphate + H+ + Thr-Phe in the cytosol. L-amino acid ligase (Thr-Phe), encoded by peg.3777.
- ATP + L-Serine + L-Tyrosine ⇌ ADP + Phosphate + H+ + Ser-Tyr in the cytosol. L-amino acid ligase (Ser-Tyr), encoded by peg.3777.
- ATP + L-Serine + L-Tryptophan ⇌ ADP + Phosphate + H+ + Ser-Trp in the cytosol. L-amino acid ligase (ser-trp), encoded by peg.3777.
- ATP + L-Glutamine + L-Serine ⇌ ADP + Phosphate + H+ + Ser-Gln in the cytosol. L-amino acid ligase (ser-gln), encoded by peg.3777.
- ATP + L-Glutamine + L-Threonine ⇌ ADP + Phosphate + H+ + Thr-Gln in the cytosol. L-amino acid ligase (thr-gln), encoded by peg.3777.
- ATP + 2 L-Serine ⇌ ADP + Phosphate + H+ + Ser-Ser in the cytosol. L-amino acid ligase (Ser-Ser), encoded by peg.3777.
- H2O + D-O-Phosphoserine → Phosphate + H+ + D-Serine in the cytosol. D-O-Phosphoserine phosphohydrolase (EC 3.1.3.3), encoded by peg.474.
- H2O + S-Ribosylhomocysteine ⇌ D-Ribose + Homocysteine in the cytosol. S-(5-deoxy-D-ribos-5-yl)-L-homocysteine homocysteine-lyase (EC 4.4.1.21), encoded by unknown gene.
- L-Serine + Homocysteine ⇌ H2O + Cystathionine in the cytosol. L-Serine hydro-lyase (adding homocysteine) (EC 4.2.1.22), encoded by peg.2729.
- H2O + Cystathionine → NH3 + Pyruvate + Homocysteine in the cytosol. Cystathionine L-homocysteine-lyase (deaminating) (EC 4.4.1.8), encoded by peg.1189.
- 2 Acetyl-CoA + Spermine → 2 CoA + 2 H+ + N1,N12-Diacetylspermine in the cytosol. Spermidine acetyltransferase (spermine) (EC 2.3.1.57), encoded by peg.2662.
- Starch ⇌ Dextrin in the cytosol. alpha-amylase (EC 3.2.1.1), encoded by peg.305.
- H2O + Arbutin-6P ⇌ D-glucose-6-phosphate + Quinol in the cytosol. Arbutin 6-phosphate glucohydrolase (EC 3.2.1.86), encoded by (peg.4017) or (peg.3861).
- H2O + cellobiose 6-phoshate ⇌ D-Glucose + D-glucose-6-phosphate in the cytosol. 6-Phospho-beta-D-glucosyl-(1,4)-D-gluxose glucohydrolase (EC 3.2.1.86), encoded by (peg.3861) or (peg.4017).
- H2O + alpha-Methyl-D-glucoside ⇌ D-Glucose + Methanol in the cytosol. beta-glucosidase (methyl-alpha-D-glucoside) (EC 3.2.1.21), encoded by peg.3931.
- H2O + beta-Methylglucoside ⇌ D-Glucose + Methanol in the cytosol. beta-glucosidase (EC 3.2.1.21), encoded by peg.3931.
- NAD + D-Glucose ⇌ NADH + H+ + Gluconolactone in the cytosol. D-Glucose:NAD+ 1-oxidoreductase (EC 1.1.1.118), encoded by peg.394.
- 2 Glucose-1-phosphate ⇌ D-Glucose + D-glucose-1,6-biphosphate in the cytosol. D-Glucose-1-phosphate:D-glucose-1-phosphate 6-phosphotransferase (EC 2.7.1.41), encoded by peg.3461.
- H2O + LACT ⇌ D-Glucose + Galactose in the cytosol. Lactose galactohydrolase (EC 3.2.1.23), encoded by peg.3419.
- H2O + Maltotetraose ⇌ D-Glucose + Amylotriose in the cytosol. Maltodextrin glucosidase (maltotetraose), encoded by peg.3462.
- H2O + Maltopentaose ⇌ D-Glucose + Maltotetraose in the cytosol. Maltodextrin glucosidase (maltopentaose), encoded by peg.3462.
- H2O + Maltohexaose ⇌ D-Glucose + Maltopentaose in the cytosol. Maltodextrin glucosidase (maltohexaose), encoded by peg.3462.
- H2O + Maltoheptaose ⇌ D-Glucose + Maltohexaose in the cytosol. Maltodextrin glucosidase (maltoheptaose), encoded by peg.3462.
- 2 D-Glucose → 2 H2O + Dextrin in the cytosol. Maltodextrin glucosidase (dextrin), encoded by peg.3462.
- H2O + Brachiose ⇌ 2 D-Glucose in the cytosol. Isomaltose 6-alpha-D-glucanohydrolase (EC 3.2.1.10), encoded by peg.3462.
- D-Glucose ⇌ D-Fructose in the cytosol. xylose isomerase (EC 5.3.1.5), encoded by peg.1764.
- ATP + D-Fructose ⇌ ADP + D-fructose-6-phosphate in the cytosol. ATP:D-fructose 6-phosphotransferase (EC 2.7.1.1), encoded by (peg.586) or (peg.617).
- NAD + D-mannitol-1-phosphate ⇌ NADH + H+ + D-fructose-6-phosphate in the cytosol. D-Mannitol-1-phosphate:NAD+ 5-oxidoreductase (EC 1.1.1.17), encoded by peg.400.
- D-mannose-6-phosphate ⇌ D-fructose-6-phosphate in the cytosol. D-Mannose-6-phosphate ketol-isomerase (EC 5.3.1.8), encoded by (peg.1203) or (peg.3586).
- D-glucose-6-phosphate ⇌ D-fructose-6-phosphate in the cytosol. D-Glucose-6-phosphate ketol-isomerase (EC 5.3.1.9), encoded by peg.3138.
- Galactose → H2O + Galactomannan in the cytosol. a-galactosidase (galactomannan) (EC 3.2.1.22), encoded by peg.3033.
- H2O + Galactose oligosaccharide ⇌ Galactose in the cytosol. a-galactosidase (galactose oligosaccharides) (EC 3.2.1.22), encoded by peg.3033.
- H2O + Salicin-6P ⇌ D-glucose-6-phosphate + Saligenin in the cytosol. Salicin 6-phosphate glucohydrolase (EC 3.2.1.86), encoded by (peg.3861) or (peg.4017).
- H+ + ALCTT → CO2 + ACTN in the cytosol. 2-Acetolactate carboxy-lyase (EC 4.1.1.5), encoded by peg.3607.
- H2O + NAD + undecanal ⇌ NADH + 2 H+ + undecanoate in the cytosol. aldehyde dehydrogenase (undecanal, NAD), encoded by (peg.3991) or (peg.1936) or (peg.3888).
- H2O + NAD + Tridecanal ⇌ NADH + 2 H+ + Tridecanoate in the cytosol. aldehyde dehydrogenase (tridecanal, NAD), encoded by (peg.1936) or (peg.3991) or (peg.3888).
- H2O + NAD + Pentadecanal ⇌ NADH + 2 H+ + pentadecanoate (C15:0) in the cytosol. aldehyde dehydrogenase (pentadecanal, NAD), encoded by (peg.3991) or (peg.3888) or (peg.1936).
- H2O + NAD + heptadecanal ⇌ NADH + 2 H+ + heptadecanoate (C17:0) in the cytosol. aldehyde dehydrogenase (heptadecanal, NAD), encoded by (peg.3991) or (peg.3888) or (peg.1936).
- H2O + NAD + Octadecanal ⇌ NADH + 2 H+ + ocdca in the cytosol. aldehyde dehydrogenase (octadecanal, NAD), encoded by (peg.3991) or (peg.1936) or (peg.3888).
- H2O + NAD + pentanal ⇌ NADH + 2 H+ + Valerate in the cytosol. aldehyde dehydrogenase (pentanal, NAD) (EC 1.2.1.5), encoded by (peg.3888) or (peg.3991) or (peg.1936).
- H2O + NAD + Heptanal ⇌ NADH + 2 H+ + HPA in the cytosol. aldehyde dehydrogenase (heptanal, NAD) (EC 1.2.1.5), encoded by (peg.3888) or (peg.3991) or (peg.1936).
- H2O + NAD + nonanal ⇌ NADH + 2 H+ + Nonanoate in the cytosol. aldehyde dehydrogenase (nonanal, NAD) (EC 1.2.1.5), encoded by (peg.1936) or (peg.3991) or (peg.3888).
- Amylose ⇌ Glycogen in the cytosol. 1,4-alpha-glucan branching enzyme (EC 2.4.1.18), encoded by peg.3101.
- Phosphate + H+ + Glycogen ⇌ Glucose-1-phosphate + glycogen(n-1) in the cytosol. cpd00155 phosphorylase, encoded by peg.3097.
- ADPglucose + glycogen(n-1) ⇌ ADP + Glycogen in the cytosol. glycogen synthase (ADPGlc) (EC 2.4.1.21), encoded by peg.3098.
- ATP + 2-Inosose → ADP + H+ + Glycerone-phosphate + 3-Oxopropanoate in the cytosol. inositol catabolic reactions (lumped), encoded by (peg.3980) or (peg.3972) or (peg.3978) or (peg.3979) or (peg.3977).
- H2O + Glycerone-phosphate → Phosphate + H+ + Glycerone in the cytosol. Glycerone phosphate phosphohydrolase (alkaline optimum) (EC 3.1.3.1), encoded by (peg.574) or (peg.941).
- Sucrose ⇌ Palatinose in the cytosol. Sucrose glucosylmutase (EC 5.4.99.11), encoded by unknown gene.
- 2 H2O + Arabinan ⇌ 3 L-Arabinose in the cytosol. alpha-N-arabinofuranosidase (EC 3.2.1.55), encoded by (peg.2854) or (peg.2875).
- Acetyl-CoA + Maltose → CoA + Acetyl-maltose in the cytosol. Acetyl-CoA:maltose O-acetyltransferase (EC 2.3.1.79), encoded by peg.4091.
- 2-Methylcitrate ⇌ Methylisocitrate in the cytosol. Methyl-cis-aconitase, encoded by peg.2417.
- H2O + Phytate → Phosphate + H+ + Inositol 1,3,4,5,6-pentakisphosphate in the cytosol. 3-phytase (EC 3.1.3.8), encoded by peg.1984.
- H+ + Tartrate → CO2 + Glycerate in the cytosol. (R,R)-Tartrate carboxy-lyase (EC 4.1.1.73), encoded by BG11222.
- H2O + 1,4-beta-D-Xylan ⇌ Xylose in the cytosol. xylan 1,4-beta-xylosidase (EC 3.2.1.37), encoded by peg.2854.
- H2O + N-Acetylmuramoyl-Ala ⇌ L-Alanine + N-Acetyl-D-muramoate in the cytosol. N-Acetylmuramoyl-Ala amidohydrolase (EC 3.5.1.28), encoded by (peg.1745) or (peg.2592) or (peg.153) or (peg.2573) or (peg.3568).
- ATP + L-Alanine + L-Valine ⇌ ADP + Phosphate + H+ + Ala-Val in the cytosol. L-amino acid ligase (Ala-Val), encoded by peg.3777.
- ATP + L-Alanine + L-Leucine → ADP + Phosphate + H+ + Ala-Leu in the cytosol. L-amino acid ligase (Ala-Leu), encoded by peg.3777.
- ATP + L-Alanine + L-Isoleucine ⇌ ADP + Phosphate + H+ + Ala-Ile in the cytosol. L-amino acid ligase (Ala-Ile), encoded by peg.3777.
- ATP + Glycine + L-Alanine → ADP + Phosphate + H+ + L-alanylglycine in the cytosol. L-amino acid ligase (L-alanylglycine), encoded by peg.3777.
- ATP + L-Alanine + L-Phenylalanine ⇌ ADP + Phosphate + H+ + Ala-Phe in the cytosol. L-amino acid ligase (Ala-phe), encoded by peg.3777.
- ATP + L-Alanine + L-Tyrosine ⇌ ADP + Phosphate + H+ + Ala-Tyr in the cytosol. L-amino acid (Ala-Tyr), encoded by peg.3777.
- ATP + L-Alanine + L-Tryptophan ⇌ ADP + Phosphate + H+ + Ala-Trp in the cytosol. L-amino acid ligase (ala-trp), encoded by peg.3777.
- ATP + L-Alanine + L-Glutamine → ADP + Phosphate + H+ + Ala-Gln in the cytosol. L-amino acid ligase (ala-gln), encoded by peg.3777.
- ATP + L-Alanine + L-Asparagine ⇌ ADP + Phosphate + H+ + Ala-Asn in the cytosol. L-amino acid ligase (ala-asn), encoded by peg.3777.
- ATP + 2 L-Alanine ⇌ ADP + Phosphate + Ala-Ala in the cytosol. L-amino acid ligase (Ala-Ala), encoded by peg.3777.
- ATP + L-Alanine + L-Serine ⇌ ADP + Phosphate + H+ + Ser-Ala in the cytosol. L-amino acid ligase (Ser-Ala), encoded by peg.3777.
- ATP + L-Alanine + L-Serine ⇌ ADP + Phosphate + H+ + Ala-Ser in the cytosol. L-amino acid ligase (Ala-Ser), encoded by peg.3777.
- Undecaprenyl-diphospho-N-acetylmuramoyl--N-acetylglucosamine-L-ala-D-glu-meso-2-6-diaminopimeloyl-D-ala-D-ala ⇌ H+ + Bactoprenyl diphosphate + peptido_BS in the cytosol. PPTGS_BS, encoded by unknown gene.
- 2-Oxoglutarate + H+ + Isochorismate → CO2 + Pyruvate + SHCHC in the cytosol. isochorismate:2-oxoglutarate:cyclodienyltransferase(decarboxylating, (EC 2.5.1.64), encoded by peg.3085.
- H2O + AIR ⇌ 0.5 O2 + Phosphate + 2 H+ + Glycolaldehyde + Toxopyrimidine in the cytosol. 4-amino-5-hydroxymethyl-2-methylpyrimidine synthetase, encoded by peg.878.
- 2 S + Dethiobiotin ⇌ BIOT + H2S in the cytosol. Dethiobiotin:sulfur sulfurtransferase (EC 2.8.1.6), encoded by peg.3023.
- 2 H2O + Heme ⇌ 5 H+ + Heme D in the cytosol. Heme D synthase, encoded by unknown gene.
- Succinylbenzoyl-CoA → CoA + 1-4-Dihydroxy-2-naphthoate in the cytosol. O-Succinylbenzoyl-CoA 1,4-dihydroxy-2-naphthoate-lyase (EC 4.1.3.36), encoded by peg.3083.
- NAD + 1-4-Dihydroxy-2-naphthoate + all-trans-Heptaprenyl diphosphate → NADH + CO2 + PPi + 2dmmq7 in the cytosol. DHNAOT7, encoded by peg.3854.
- NADPH + S-Adenosyl-L-methionine + 2dmmq7 → NADP + S-Adenosyl-homocysteine + mql7 in the cytosol. AMMQT7, encoded by peg.2279.
- 1.5 O2 + ProtoporphyrinogenIX ⇌ 3 H2O + Protoporphyrin in the cytosol. protoporphyrinogen oxidase (aerobic) (EC 1.3.3.4), encoded by peg.1014.
- L-Glutamine + ribose-5-phosphate + Glyceraldehyde3-phosphate ⇌ Pyridoxal phosphate + unknown 2 in the cytosol. pyridoxal-5'-phsophate synthase, encoded by (peg.12) or (peg.11).
- 3 O2 + Pimelate → 2 H2O + Pyruvate + Oxaloacetate + H+ in the cytosol. Lumped reaction for synthesis of pime, encoded by unknown gene.
- O2 + 2 Isobutyryl-CoA → 2 H2O + 2 Methacrylyl-CoA in the cytosol. 2-Methylpropanoyl-CoA:oxygen 2,3-oxidoreductase (EC 1.3.99.2), encoded by (peg.452) or (peg.3287) or (peg.1830).
- O2 + 2 2-Methylbutyryl-CoA → 2 H2O + 2 Tiglyl-CoA in the cytosol. (S)-2-methylbutanoyl-CoA:oxygen 2,3-oxidoreductase (EC 1.3.99.2), encoded by (peg.3287) or (peg.1830) or (peg.452).
- NADH + H+ + (2E)-Octenoyl-CoA → NAD + Octanoyl-CoA in the cytosol. acyl-CoA dehydrogenase (octanoyl-CoA) (EC 1.3.99.3), encoded by (peg.2419) or (peg.3724).
- NADH + H+ + (2E)-Decenoyl-CoA → NAD + Decanoyl-CoA in the cytosol. acyl-CoA dehydrogenase (decanoyl-CoA) (EC 1.3.99.3), encoded by (peg.2419) or (peg.3724).
- NADH + H+ + (2E)-Dodecenoyl-CoA → NAD + Lauroyl-CoA in the cytosol. acyl-CoA dehydrogenase (dodecanoyl-CoA) (EC 1.3.99.3), encoded by (peg.2419) or (peg.3724).
- NADH + H+ + (2E)-Tetradecenoyl-CoA → NAD + Myristoyl-CoA in the cytosol. acyl-CoA dehydrogenase (tetradecanoyl-CoA) (EC 1.3.99.3), encoded by (peg.3724) or (peg.2419).
- 0.1 Palmitoyl-CoA + 0.03 strcoa + 0.03 Myristoyl-CoA + 0.01 1ag3p_BS + 0.07 Iso-C17:0 CoA + 0.17 Anteiso-C17:0 CoA + 0.01 Iso-C14:0 CoA + 0.2 Iso-C15:0 CoA + 0.34 Anteiso-C15:0 CoA + 0.05 Iso-C16:0 CoA ⇌ CoA + 0.01 1,2-diacyl-sn-glycerol 3-phosphate in the cytosol. 1-acylglycerol-3-phosphate O-acyltransferase (EC 2.3.1.51), encoded by peg.954.
- ADP + H+ + 0.01 1,2-diacyl-sn-glycerol 3-phosphate → ATP + 0.01 1,2-Diacyl-sn-glycerol in the cytosol. diacylglycerol kinase (EC 2.7.1.107), encoded by peg.2534.
- 2 UDP-glucose + 0.01 1,2-Diacyl-sn-glycerol ⇌ 2 UDP + 2 H+ + 0.01 d12dg_BS in the cytosol. UGT_BS, encoded by peg.2198.
- 2400 UDP-glucose + 2400 CDPglycerol + d12dg_BS ⇌ 2400 UDP + 2400 CMP + 4800 H+ + lipo1-24_BS in the cytosol. LIPO1S24_BS, encoded by unknown gene.
- 2400 UDP-N-acetylglucosamine + 2400 CDPglycerol + d12dg_BS ⇌ 2400 UDP + 2400 CMP + 4800 H+ + lipo2-24_BS in the cytosol. LIPO2S24_BS, encoded by unknown gene.
- 2400 H2O + 2400 ATP + 2400 D-Alanine + 2400 CDPglycerol + d12dg_BS ⇌ 2400 PPi + 2400 AMP + 2400 CMP + 4800 H+ + lipo3-24_BS in the cytosol. LIPO3S24_BS, encoded by (peg.3855) or (peg.3856) or (peg.3858) or (peg.3857).
- 2400 CDPglycerol + d12dg_BS ⇌ 2400 CMP + 2400 H+ + lipo4-24_BS in the cytosol. LIPO4S24_BS, encoded by unknown gene.
- UDP-glucose + 0.01 1,2-Diacyl-sn-glycerol ⇌ UDP + H+ + 0.01 m12dg_BS in the cytosol. UGT1_BS, encoded by peg.2198.
- 3 UDP-glucose + 0.01 1,2-Diacyl-sn-glycerol ⇌ 3 UDP + 3 H+ + 0.01 t12dg_BS in the cytosol. UGT2_BS, encoded by peg.2198.
- H2O + 0.01 1,2-diacyl-sn-glycerol 3-phosphate → Phosphate + 0.01 1,2-Diacyl-sn-glycerol in the cytosol. PAP_BS, encoded by unknown gene.
- Glycerol-3-phosphate + 0.1 Palmitoyl-CoA + 0.03 strcoa + 0.03 Myristoyl-CoA + 0.07 Iso-C17:0 CoA + 0.17 Anteiso-C17:0 CoA + 0.01 Iso-C14:0 CoA + 0.2 Iso-C15:0 CoA + 0.34 Anteiso-C15:0 CoA + 0.05 Iso-C16:0 CoA ⇌ CoA + 0.01 1ag3p_BS in the cytosol. glycerol-3-phosphate O-acyltransferase (EC 2.3.1.15), encoded by unknown gene.
- NADH + H+ + (2E)-Hexadecenoyl-CoA → NAD + Palmitoyl-CoA in the cytosol. acyl-CoA dehydrogenase (hexadecanoyl-CoA) (EC 1.3.99.3), encoded by (peg.3724) or (peg.2419).
- L-Serine + 0.01 CDP-diacylglycerol → CMP + H+ + 0.01 ps_BS in the cytosol. CDPDSP_BS (EC 2.7.8.8), encoded by peg.228.
- 0.01 ps_BS → CO2 + 0.01 Phosphatidylethanolamine in the cytosol. PSDC_BS (EC 4.1.1.65), encoded by peg.230.
- H2O + Glycerophosphoglycerol ⇌ Glycerol-3-phosphate + Glycerol in the cytosol. Glycerophosphodiester phosphodiesterase (Glycerophosphoglycerol) (EC 3.1.4.46), encoded by peg.214.
- Glycerol-3-phosphate + Menaquinone 7 → Glycerone-phosphate + mql7 in the cytosol. glycerol-3-phosphate dehydrogenase (menaquinone 7) (EC 1.1.99.5), encoded by peg.930.
- Glycerol-3-phosphate + 0.01 CDP-diacylglycerol → CMP + H+ + 0.01 Phosphatidylglycerophosphate in the cytosol. CDGPT_BS, encoded by peg.1695.
- H2O + 0.01 Phosphatidylglycerophosphate ⇌ Phosphate + 0.01 pgly_BS in the cytosol. PGPPH_BS (EC 3.1.3.27), encoded by unknown gene.
- 0.02 pgly_BS ⇌ Glycerol + 0.01 cdlp_BS in the cytosol. CLPNS2_BS, encoded by (peg.3731) or (peg.3726) or (peg.3666).
- ATP + L-Lysine + 0.01 pgly_BS ⇌ PPi + AMP + H+ + 0.01 lysylpgly_BS in the cytosol. LYSLG_BS, encoded by peg.843.
- 10 NADPH + 14 H+ + 5 Malonyl-CoA + Isobutyryl-CoA → 4 H2O + 10 NADP + 6 CoA + 5 CO2 + fa1 in the cytosol. KAS1 (EC 2.3.1.41), encoded by (peg.3644) or (peg.1135) or (peg.1593) or (peg.864) or (peg.1017) or (peg.1592) or (peg.1173) or (peg.1135) or (peg.1593) or (BG11225) or (peg.1134) or (peg.1592).
- ATP + CoA + H+ + fa1 → PPi + AMP + Iso-C14:0 CoA in the cytosol. fatty-acid--CoA ligase (Iso-C14:0) (EC 6.2.1.3), encoded by (peg.1036) or (peg.1027) or (peg.1829) or (peg.2859).
- 11 NADPH + 16 H+ + 6 Malonyl-CoA + 2-Methylbutyryl-CoA ⇌ 5 H2O + 11 NADP + 7 CoA + 6 CO2 + Fatty acid (Anteiso-C17:1) in the cytosol. b-ketoacyl synthetase (Anteiso-C17:1) (EC 2.3.1.41), encoded by (peg.3644) or (peg.1135) or (peg.1593) or (peg.1017) or (peg.864) or (peg.1592) or (peg.1173) or (peg.1135) or (peg.1593) or (BG11225) or (peg.1134) or (peg.1592).
- ATP + CoA + Fatty acid (Anteiso-C17:1) ⇌ PPi + AMP + Anteiso-C17:1 CoA in the cytosol. fatty-acid--CoA ligase (anteiso-C17:1) (EC 6.2.1.3), encoded by (peg.2859) or (peg.1027) or (peg.1036) or (peg.1829).
- 12 NADPH + 17 H+ + 6 Malonyl-CoA + Isovaleryl-CoA → 5 H2O + 12 NADP + 7 CoA + 6 CO2 + fa11 in the cytosol. KAS11 (EC 2.3.1.41), encoded by (peg.1135) or (peg.1173) or (peg.1593) or (BG11225) or (peg.1134) or (peg.1592) or (peg.1135) or (peg.3644) or (peg.1593) or (peg.1017) or (peg.864) or (peg.1592).
- ATP + CoA + H+ + fa11 → PPi + AMP + Iso-C17:0 CoA in the cytosol. fatty-acid--CoA ligase (Iso-C17:0) (EC 6.2.1.3), encoded by (peg.1027) or (peg.1829) or (peg.1036) or (peg.2859).
- 12 NADPH + 17 H+ + 6 Malonyl-CoA + 2-Methylbutyryl-CoA → 5 H2O + 12 NADP + 7 CoA + 6 CO2 + fa12 in the cytosol. KAS12 (EC 2.3.1.41), encoded by (peg.1135) or (peg.1173) or (peg.1593) or (BG11225) or (peg.1592) or (peg.1135) or (peg.3644) or (peg.1593) or (peg.1017) or (peg.864) or (peg.1592).
- ATP + CoA + H+ + fa12 → PPi + AMP + Anteiso-C17:0 CoA in the cytosol. fatty-acid--CoA ligase (anteiso-C17:0) (EC 6.2.1.3), encoded by (peg.2859) or (peg.1027) or (peg.1036) or (peg.1829).
- 16 NADPH + Acetyl-CoA + 23 H+ + 8 Malonyl-CoA → 7 H2O + 16 NADP + 9 CoA + 8 CO2 + ocdca in the cytosol. b-ketoacyl synthetase (n-C18:0) (EC 2.3.1.41), encoded by (peg.1135) or (peg.3644) or (peg.1593) or (peg.864) or (peg.1017) or (peg.1592) or (peg.1173) or (peg.1135) or (peg.1593) or (BG11225) or (peg.1134) or (peg.1592).
- 15 NADPH + Acetyl-CoA + 22 H+ + 8 Malonyl-CoA → 7 H2O + 15 NADP + 9 CoA + 8 CO2 + octadecenoate in the cytosol. b-ketoacyl synthetase (n-C18:1) (EC 2.3.1.41), encoded by (peg.1173) or (peg.1135) or (peg.1593) or (BG11225) or (peg.1134) or (peg.1592) or (peg.3644) or (peg.1135) or (peg.1593) or (peg.1017) or (peg.864) or (peg.1592).
- ATP + CoA + H+ + octadecenoate → PPi + AMP + Octadecenoyl-CoA in the cytosol. fatty-acid--CoA ligase (octadecenoate) (EC 6.2.1.3), encoded by (peg.2859) or (peg.1027) or (peg.1036) or (peg.1829).
- 12 NADPH + Acetyl-CoA + 17 H+ + 6 Malonyl-CoA → 5 H2O + 12 NADP + 7 CoA + 6 CO2 + Myristic acid in the cytosol. b-ketoacyl synthetase (n-C14:0) (EC 2.3.1.41), encoded by (peg.1135) or (peg.1173) or (peg.1593) or (BG11225) or (peg.1134) or (peg.1592) or (peg.3644) or (peg.1135) or (peg.1593) or (peg.864) or (peg.1017) or (peg.3891).
- 10 NADPH + 14 H+ + 5 Malonyl-CoA + Isovaleryl-CoA → 4 H2O + 10 NADP + 6 CoA + 5 CO2 + fa3 in the cytosol. KAS3 (EC 2.3.1.41), encoded by (peg.1135) or (peg.3644) or (peg.1593) or (peg.864) or (peg.1017) or (peg.1592) or (peg.1173) or (peg.1135) or (peg.1593) or (BG11225) or (peg.1134) or (peg.1592).
- ATP + CoA + H+ + fa3 → PPi + AMP + Iso-C15:0 CoA in the cytosol. fatty-acid--CoA ligase (Iso-C15:0) (EC 6.2.1.3), encoded by (peg.2859) or (peg.1036) or (peg.1829) or (peg.1027).
- 10 NADPH + 14 H+ + 5 Malonyl-CoA + 2-Methylbutyryl-CoA → 4 H2O + 10 NADP + 6 CoA + 5 CO2 + fa4 in the cytosol. KAS4 (EC 2.3.1.41), encoded by (peg.1135) or (peg.3644) or (peg.1593) or (peg.1017) or (peg.864) or (peg.1592) or (peg.1135) or (peg.1173) or (peg.1593) or (BG11225) or (peg.1134) or (peg.1592).
- ATP + CoA + H+ + fa4 → PPi + AMP + Anteiso-C15:0 CoA in the cytosol. fatty-acid--CoA ligase (anteiso-C15:0) (EC 6.2.1.3), encoded by (peg.1829) or (peg.1036) or (peg.1027) or (peg.2859).
- 11 NADPH + 16 H+ + 6 Malonyl-CoA + Isobutyryl-CoA ⇌ 5 H2O + 11 NADP + 7 CoA + 6 CO2 + Fatty acid (Iso-C16:1) in the cytosol. b-ketoacyl synthetase (Iso-C16:1) (EC 2.3.1.41), encoded by (peg.1135) or (peg.3644) or (peg.1593) or (peg.1017) or (peg.864) or (peg.1592) or (peg.1173) or (peg.1135) or (peg.1593) or (BG11225) or (peg.1134) or (peg.1592).
- ATP + CoA + Fatty acid (Iso-C16:1) ⇌ PPi + AMP + Iso-C16:1 CoA in the cytosol. fatty-acid--CoA ligase (Iso-C16:1) (EC 6.2.1.3), encoded by (peg.1829) or (peg.2859) or (peg.1027) or (peg.1036).
- 12 NADPH + 17 H+ + 6 Malonyl-CoA + Isobutyryl-CoA → 5 H2O + 12 NADP + 7 CoA + 6 CO2 + fa6 in the cytosol. KAS6 (EC 2.3.1.41), encoded by (peg.3644) or (peg.1135) or (peg.1593) or (peg.1017) or (peg.864) or (peg.1592) or (peg.1135) or (peg.1173) or (peg.1593) or (BG11225) or (peg.1134) or (peg.1592).
- ATP + CoA + H+ + fa6 → PPi + AMP + Iso-C16:0 CoA in the cytosol. fatty-acid--CoA ligase (Iso-C16:0) (EC 6.2.1.3), encoded by (peg.2859) or (peg.1036) or (peg.1027) or (peg.1829).
- 13 NADPH + Acetyl-CoA + 19 H+ + 7 Malonyl-CoA → 6 H2O + 13 NADP + 8 CoA + 7 CO2 + hexadecenoate in the cytosol. b-ketoacyl synthetase (n-C16:1) (EC 2.3.1.41), encoded by (peg.1135) or (peg.1173) or (peg.1593) or (BG11225) or (peg.1134) or (peg.1592) or (peg.1135) or (peg.3644) or (peg.1593) or (peg.1017) or (peg.864) or (peg.1592).
- ATP + CoA + H+ + hexadecenoate → PPi + AMP + Hexadecenoyl-CoA in the cytosol. fatty-acid--CoA ligase (hexadecenoate), peroxisomal (EC 6.2.1.3), encoded by (peg.1027) or (peg.1829) or (peg.2859) or (peg.1036).
- 14 NADPH + Acetyl-CoA + 20 H+ + 7 Malonyl-CoA → 6 H2O + 14 NADP + 8 CoA + 7 CO2 + Palmitate in the cytosol. KAS8 (EC 2.3.1.41), encoded by (peg.3644) or (peg.1135) or (peg.1593) or (peg.864) or (peg.1017) or (peg.1592) or (peg.1173) or (peg.1135) or (peg.1593) or (BG11225) or (peg.1592).
- 11 NADPH + 16 H+ + 6 Malonyl-CoA + Isovaleryl-CoA ⇌ 5 H2O + 11 NADP + 7 CoA + 6 CO2 + Fatty acid (Iso-C17:1) in the cytosol. b-ketoacyl synthetase (Iso-C17:1) (EC 2.3.1.41), encoded by (peg.1135) or (peg.1173) or (peg.1593) or (BG11225) or (peg.1134) or (peg.1592) or (peg.3644) or (peg.1135) or (peg.1593) or (peg.1017) or (peg.864) or (peg.1592).
- ATP + CoA + Fatty acid (Iso-C17:1) ⇌ PPi + AMP + Iso-C17:1 CoA in the cytosol. fatty-acid--CoA ligase (Iso-C17:1) (EC 6.2.1.3), encoded by (peg.2859) or (peg.1829) or (peg.1036) or (peg.1027).
- NADH + H+ + 2-C-methyl-D-erythritol2-4-cyclodiphosphate → H2O + NAD + 1-Hydroxy-2-methyl-2-butenyl 4-diphosphate in the cytosol. MECDPDH, encoded by peg.2511.
- PPi + 0.01 CDP-diacylglycerol → CTP + H+ + 0.01 1,2-diacyl-sn-glycerol 3-phosphate in the cytosol. PHCYT_BS (EC 2.7.7.41), encoded by peg.1657.
- Isopentenyldiphosphate + pendp → PPi + all-trans-Hexaprenyl diphosphate in the cytosol. PPTT (EC 2.5.1.33), encoded by unknown gene.
- Isopentenyldiphosphate + all-trans-Hexaprenyl diphosphate → PPi + all-trans-Heptaprenyl diphosphate in the cytosol. trans-hexaprenyltranstransferase (EC 2.5.1.30), encoded by peg.2280 and peg.2278.
- NADPH + H+ + Riboflavin → NADP + Reduced riboflavin in the cytosol. reduced-riboflavin:NADP+ oxidoreductase (EC 1.5.1.30), encoded by (peg.387) or (peg.783) or (peg.3816).
- H2O + hemeO ⇌ 4 H+ + hemeA in the cytosol. Heme A synthase, encoded by peg.1489.
- NADH + H+ + Menaquinone 7 → NAD + mql7 in the cytosol. NADH dehydrogenase (Menaquinone 7 & cpd00418 proton) (EC 1.6.5.3), encoded by (peg.1230) or (peg.3226) or (peg.3216).
- H2O + ATP + CO2 + AIR → ADP + Phosphate + 2 H+ + 5'-Phosphoribosyl-4-carboxy-5-aminoimidazole in the cytosol. phosphoribosylaminoimidazole carboxylase (ATP-dependent), encoded by (peg.644) or (peg.643).
- H2O + CMP + H+ → NH3 + UMP in the cytosol. dCMP deaminase (CMP) (EC 3.5.4.12), encoded by peg.2561.
- 45 PPi + UDP + 45 AMP + 45 CMP + 91 H+ + UMP + gtca2-45_BS → 45 H2O + 45 ATP + UDP-N-acetylglucosamine + 45 D-Alanine + 45 CDPglycerol + UDP-N-acetyl-D-mannosamine in the cytosol. TECA2S45, encoded by (peg.3582) or (peg.3855) or (peg.3856) or (peg.3858) or (peg.3583) or (peg.3857) or (peg.3559) or (peg.3578) or (peg.3577) or (peg.3579).
- UDP-N-acetylglucosamine + 45 CDPglycerol + UDP-N-acetyl-D-mannosamine → UDP + 45 CMP + 46 H+ + UMP + gtca1-45_BS in the cytosol. TECA1S45, encoded by (peg.3582) or (peg.3583) or (peg.3559) or (peg.3578) or (peg.3577) or (peg.3579).
- H2O + 45 UDP-glucose + UDP-N-acetylglucosamine + 45 CDPglycerol + UDP-N-acetyl-D-mannosamine ⇌ 46 UDP + 45 CMP + UMP + gtca3-45_BS in the cytosol. TECA3S45, encoded by (peg.3582) or (peg.3583) or (peg.3580) or (peg.3559) or (peg.3578) or (peg.3577) or (peg.3579).
- 30 UDP + 60 H+ + 30 UMP + tcam → 30 H2O + 30 UDP-glucose + 30 UDP-N-acetyl-D-galactosamine in the cytosol. TECA4S_BS, encoded by (peg.3575) or (peg.3574).
- 45 UDPglucuronate + 45 UDP-N-acetyl-D-galactosamine ⇌ 45 UDP + 45 H+ + 45 UMP + teichuronic acid (GlcA + GalNac, 45 repeating unit) in the cytosol. teichuronic acid (n=45), unlinked, GalNAc-GlcA repeated, encoded by (peg.3561) or (peg.3567) or (peg.3566) or (peg.3560) or (peg.3565) or (peg.3563).
- H2O + O2 + D-Alanine → NH3 + Pyruvate + H2O2 in the cytosol. D-alanine:oxygen oxidoreductase (deaminating) (EC 1.4.3.3), encoded by peg.1168.
- ATP + Deoxyinosine ⇌ ADP + dIMP in the cytosol. deoxyinosine kinase, encoded by peg.15.
- dATP + GMP ⇌ GDP + dADP in the cytosol. guanylate kinase (GMP:dATP) (EC 2.7.4.8), encoded by peg.1570.
- NAD + dATP ⇌ NADP + dADP in the cytosol. NAD kinase (dATP) (EC 2.7.1.23), encoded by peg.1162.
- NAD + GTP ⇌ NADP + GDP in the cytosol. NAD kinase (GTP) (EC 2.7.1.23), encoded by peg.1162.
- NAD + dGTP ⇌ NADP + dGDP in the cytosol. NAD kinase (dGTP) (EC 2.7.1.23), encoded by peg.1162.
- NAD + dCTP ⇌ NADP + dCDP in the cytosol. NAD kinase (dCTP) (EC 2.7.1.23), encoded by peg.1162.
- NAD + TTP ⇌ NADP + dTDP in the cytosol. NAD kinase (dTTP) (EC 2.7.1.23), encoded by peg.1162.
- Phosphate + H+ + Nebularine ⇌ Purine + Ribose 1-phosphate in the cytosol. Purine nucleoside:orthophosphate ribosyltransferase (EC 2.4.2.1), encoded by (peg.2354) or (peg.1967).
- 2 H2O + O2 + Urate → CO2 + H2O2 + Allantoin in the cytosol. uricase (EC 1.7.3.3), encoded by (peg.3251) or (peg.3252).
- H2O + Allantoin ⇌ H+ + Allantoate in the cytosol. Allantoin amidohydrolase (EC 3.5.2.5), encoded by peg.3247.
- FAD + Choline ⇌ Betaine aldehyde + FADH2 in the cytosol. choline dehydrogenase (FAD-dependent) (EC 1.1.99.1), encoded by peg.3108.
- H2O + H+ + Penam ⇌ Formate + 6-Aminopenicillanate in the cytosol. penicillin acylase (EC 3.5.1.11), encoded by peg.3959.
- O2 + FMNH2 + ethanesulfonate → H2O + FMN + Acetaldehyde + Sulfite in the cytosol. FMNH2-dependent monooxygenase (ethanesulfonate), encoded by peg.885.
- O2 + FMNH2 + butanesulfonate → H2O + FMN + Sulfite + Butanal in the cytosol. FMNH2-dependent monooxygenase (butanesulfonate) (EC 1.14.14.5), encoded by peg.885.
- H2O + NAD + Butanal ⇌ NADH + 2 H+ + Butyrate in the cytosol. aldehyde dehydrogenase (butanal, NAD) (EC 1.2.1.5), encoded by (peg.1936) or (peg.3991) or (peg.3888).
- O2 + FMNH2 + hexanesulfonate → H2O + FMN + Sulfite + hexanal in the cytosol. FMN-dependent monooxygenase (hexanesulfonate), encoded by peg.885.
- H2O + NAD + hexanal ⇌ NADH + 2 H+ + Hexanoate in the cytosol. aldehyde dehydrogenase (hexanal, NAD) (EC 1.2.1.5), encoded by (peg.3888) or (peg.1936) or (peg.3991).
- O2 + Taurine + FMNH2 → H2O + FMN + Sulfite + Aminoacetaldehyde in the cytosol. FMN-dependent monooxygenase (taurine) (EC 1.14.14.5), encoded by peg.885.
- H2O + NAD + Aminoacetaldehyde ⇌ NADH + Glycine + 2 H+ in the cytosol. aldehyde dehydrogenase (aminoacetaldehyde, NAD), encoded by (peg.1936) or (peg.3888) or (peg.3991).
- ATP + 2 Glycine → ADP + Phosphate + H+ + Glycylglycine in the cytosol. L-amino acid ligase (L-glycine-L-glycine), encoded by peg.3777.
- ATP + Glycine + L-Leucine ⇌ ADP + Phosphate + H+ + Gly-Leu in the cytosol. L-amino acid ligase (Gly-Leu), encoded by peg.3777.
- ATP + Glycine + L-Phenylalanine ⇌ ADP + Phosphate + H+ + Gly-Phe in the cytosol. L-amino acid ligase (gly-phe), encoded by peg.3777.
- ATP + Glycine + L-Serine ⇌ ADP + Phosphate + H+ + L-Serylglycine in the cytosol. L-amino acid ligase (L-serylglycine), encoded by peg.3777.
- ATP + Glycine + L-Glutamine → ADP + Phosphate + H+ + Gly-Gln in the cytosol. L-amino acid ligase (gly-gln), encoded by peg.3777.
- ATP + Glycine + L-Threonine ⇌ ADP + Phosphate + H+ + Thr-Gly in the cytosol. L-amino acid ligase (thr-gly), encoded by peg.3777.
- O2 + FMNH2 + Sulfoacetate → H2O + Glyoxalate + FMN + Sulfite in the cytosol. FMNH2-dependent monooxygenase (sulfoacetate), encoded by peg.885.
- H2O + NAD + Glyoxalate ⇌ NADH + 2 H+ + Oxalate in the cytosol. aldehyde dehydrogenase (glyoxylate, NAD), encoded by (peg.1936) or (peg.3991) or (peg.3888).
- O2 + FMNH2 + Isethionate → H2O + FMN + Sulfite + Glycolaldehyde in the cytosol. FMNH2-dependent monooxygenase (EC 1.14.14.5), encoded by peg.885.
- H2O + Trimetaphosphate ⇌ H+ + Triphosphate in the cytosol. Trimetaphosphate hydrolase (EC 3.6.1.2), encoded by unknown gene.
- AMP + H+ + Triphosphate ⇌ ADP + PPi in the cytosol. adenylate kinase (Inorganic triphosphate) (EC 2.7.4.3), encoded by peg.137.
- H2O [cytosol] + ATP [cytosol] + 2 Citrate [extracellular] + fe3 [extracellular] → ADP [cytosol] + Phosphate [cytosol] + H+ [cytosol] + 2 Citrate [cytosol] + fe3 [cytosol]. iron (III) dicitrate transport via ABC system, encoded by (peg.844) or (peg.846) or (peg.845).
- Citrate ⇌ Isocitrate in the cytosol. citrate hydro-lyase (EC 4.2.1.3), encoded by peg.1804.

Genes: peg.73, peg.1559, peg.1189, peg.2729, peg.2030, peg.1168, peg.2193, peg.799, peg.3289, peg.3497, peg.2412, peg.3777, peg.2174, peg.2175, peg.3981, peg.474, peg.1188, peg.2662, peg.1360, peg.305, peg.4017, peg.3861, peg.3607, peg.1804, peg.3991, peg.1936, peg.3888, peg.3931, peg.586, peg.617, peg.394, peg.3461, peg.930, peg.3033, peg.3101, peg.3097, peg.3098, peg.3980, peg.3972, peg.3978, peg.3979, peg.3977, peg.2854, peg.2875, peg.3419, peg.400, peg.4091, peg.1203, peg.3586, peg.2417, peg.3462, peg.3138, peg.1984, BG11222, peg.1764, peg.1745, peg.2592, peg.153, peg.2573, peg.3568, peg.3855, peg.3856, peg.3858, peg.3857, peg.3582, peg.3583, peg.3559, peg.3578, peg.3577, peg.3579, peg.3580, peg.3575, peg.3574, peg.3561, peg.3567, peg.3566, peg.3560, peg.3565, peg.3563, peg.3085, peg.878, peg.2279, peg.3023, peg.3854, peg.2280, peg.2278, peg.3083, peg.1572, peg.1014, peg.12, peg.11, peg.1565, peg.1564, peg.1563, peg.329, peg.452, peg.3287, peg.1830, peg.2419, peg.3724, peg.954, peg.1695, peg.228, peg.3731, peg.3726, peg.3666, peg.2534, peg.1036, peg.1027, peg.1829, peg.2859, peg.214, peg.3644, peg.1135, peg.1593, peg.864, peg.1017, peg.1592, peg.1173, BG11225, peg.1134, peg.3891, peg.843, peg.2511, peg.1657, peg.230, peg.2198, peg.387, peg.783, peg.3816, peg.1489, peg.1230, peg.3226, peg.3216, peg.137, peg.644, peg.643, peg.3247, peg.2561, peg.15, peg.1570, peg.1162, peg.2354, peg.1967, peg.3251, peg.3252, peg.3108, peg.3959, peg.574, peg.941, peg.885, peg.844, peg.846, peg.845